Pathway: Folate biosynthesis - Corynebacterium glutamicum ATCC 21831
KEGG pathway cgj00790
Organism: Corynebacterium glutamicum ATCC 21831 (Prokaryotes > Bacteria > Actinomycetota > Corynebacterium)
Genes are placed on KEGG's reference pathway by orthology. The organism may not use every step.
Class: Metabolism > Metabolism of cofactors and vitamins

Tetrahydrofolate biosynthesis, GTP => THF (module M00126, complete in this genome)
(1) GTP => Formamidopyrimidine nucleoside triphosphate. GTP + H2O <=> Formamidopyrimidine nucleoside triphosphate (R00428, EC 3.5.4.16). Catalysed by GTP cyclohydrolase IA: AR0_13070.
(2) Formamidopyrimidine nucleoside triphosphate => 2,5-Diaminopyrimidine nucleoside triphosphate. Formamidopyrimidine nucleoside triphosphate + H2O <=> 2,5-Diaminopyrimidine nucleoside triphosphate + Formate (R05046, EC 3.5.4.16). Catalysed by GTP cyclohydrolase IA: AR0_13070.
(3) 2,5-Diaminopyrimidine nucleoside triphosphate <=> 2,5-Diamino-6-(5'-triphosphoryl-3',4'-trihydroxy-2'-oxopentyl)-amino-4-oxopyrimidine (R05048, EC 3.5.4.16). Catalysed by GTP cyclohydrolase IA: AR0_13070.
(4) 2,5-Diamino-6-(5'-triphosphoryl-3',4'-trihydroxy-2'-oxopentyl)-amino-4-oxopyrimidine => 7,8-Dihydroneopterin 3'-triphosphate. 7,8-Dihydroneopterin 3'-triphosphate + H2O <=> 2,5-Diamino-6-(5'-triphosphoryl-3',4'-trihydroxy-2'-oxopentyl)-amino-4-oxopyrimidine (R04639, EC 3.5.4.16). Catalysed by GTP cyclohydrolase IA: AR0_13070.
(5) 7,8-Dihydroneopterin 3'-triphosphate => Dihydroneopterin phosphate. Reaction R04638. No gene is listed for this step.
(6) Dihydroneopterin phosphate => 7,8-Dihydroneopterin. Reaction R04621. No gene is listed for this step.
* Alternative to steps 5-6: 7,8-Dihydroneopterin 3'-triphosphate => 7,8-Dihydroneopterin. 7,8-Dihydroneopterin 3'-triphosphate + 3 H2O <=> 7,8-Dihydroneopterin + 3 Orthophosphate (R04620, EC 3.1.3.1). Catalysed by alkaline phosphatase: AR0_11775; alkaline phosphatase D: AR0_10815.
(7) 7,8-Dihydroneopterin => 6-(Hydroxymethyl)-7,8-dihydropterin. 7,8-Dihydroneopterin <=> Glycolaldehyde + 6-(Hydroxymethyl)-7,8-dihydropterin (R03504, EC 4.1.2.25). Catalysed by 7,8-dihydroneopterin aldolase/epimerase/oxygenase: AR0_13060.
(8) 6-(Hydroxymethyl)-7,8-dihydropterin => 6-Hydroxymethyl-7,8-dihydropterin diphosphate. ATP + 6-(Hydroxymethyl)-7,8-dihydropterin <=> AMP + 6-Hydroxymethyl-7,8-dihydropterin diphosphate (R03503, EC 2.7.6.3). Catalysed by 2-amino-4-hydroxy-6-hydroxymethyldihydropteridine diphosphokinase: AR0_13055.
(9) From the product of step 7: 6-(Hydroxymethyl)-7,8-dihydropterin => Dihydropteroate. 6-(Hydroxymethyl)-7,8-dihydropterin + 4-Aminobenzoate <=> Dihydropteroate + H2O (R03066, EC 2.5.1.15). Catalysed by dihydropteroate synthase: AR0_06055, AR0_13065.
(10) From the product of step 8: 6-Hydroxymethyl-7,8-dihydropterin diphosphate => Dihydropteroate. 6-Hydroxymethyl-7,8-dihydropterin diphosphate + 4-Aminobenzoate <=> Diphosphate + Dihydropteroate (R03067, EC 2.5.1.15). Catalysed by dihydropteroate synthase: AR0_06055, AR0_13065.
(11) Dihydropteroate => Dihydrofolate. ATP + Dihydropteroate + L-Glutamate <=> ADP + Orthophosphate + Dihydrofolate (R02237, EC 6.3.2.12, 6.3.2.17). Catalysed by dihydrofolate synthase / folylpolyglutamate synthase: AR0_11370.
(12) Dihydrofolate <=> Tetrahydrofolate. Tetrahydrofolate + NAD+ <=> Dihydrofolate + NADH + H+ (R00936, EC 1.5.1.3). Catalysed by dihydrofolate reductase: AR0_04775. Alternatively: Tetrahydrofolate + NADP+ <=> Dihydrofolate + NADPH + H+ (R00939, EC 1.5.1.3). Catalysed by dihydrofolate reductase: AR0_04775.

Molybdenum cofactor biosynthesis, GTP => molybdenum cofactor (module M00880, partly present)
(1) GTP => (8S)-3',8-Cyclo-7,8-dihydroguanosine 5'-triphosphate. GTP + S-Adenosyl-L-methionine + Reduced acceptor <=> (8S)-3',8-Cyclo-7,8-dihydroguanosine 5'-triphosphate + 5'-Deoxyadenosine + L-Methionine + Acceptor (R09394, EC 4.1.99.22). Catalysed by GTP 3',8-cyclase: AR0_06495.
(2) (8S)-3',8-Cyclo-7,8-dihydroguanosine 5'-triphosphate => Precursor Z. (8S)-3',8-Cyclo-7,8-dihydroguanosine 5'-triphosphate + H2O <=> Precursor Z + Diphosphate (R11372, EC 4.6.1.17). Catalysed by cyclic pyranopterin monophosphate synthase: AR0_01355.
(3) Precursor Z => Molybdopterin. Precursor Z + 2 Thiocarboxy-[sulfur-carrier protein] <=> Molybdopterin + 2 Sulfur-carrier protein (R09395, EC 2.8.1.12). Catalysed by molybdopterin synthase catalytic subunit: AR0_01345.
(4) Molybdopterin => Adenylated molybdopterin. Reaction R09726. No gene is listed for this step.
(5) Adenylated molybdopterin => Molybdoenzyme molybdenum cofactor. Adenylated molybdopterin + Molybdate <=> Molybdoenzyme molybdenum cofactor + AMP + H2O (R09735, EC 2.10.1.1). Catalysed by molybdopterin molybdotransferase: AR0_01360, AR0_04970, AR0_06490.

Further reactions
* GTP => 2,5-Diamino-6-(5-phospho-D-ribosylamino)pyrimidin-4(3H)-one. GTP + 4 H2O <=> Formate + 2,5-Diamino-6-(5-phospho-D-ribosylamino)pyrimidin-4(3H)-one + 2 Orthophosphate (R00425, EC 3.5.4.25). Catalysed by 3,4-dihydroxy 2-butanone 4-phosphate synthase / GTP cyclohydrolase II: AR0_08480.
* 7,8-Dihydroneopterin => 7,8-Dihydroxanthopterin. 7,8-Dihydroneopterin + Oxygen <=> 7,8-Dihydroxanthopterin + Formate + Glycolaldehyde (R11037, EC 1.13.11.81). Catalysed by 7,8-dihydroneopterin aldolase/epimerase/oxygenase: AR0_13060.
* 7,8-Dihydroneopterin <=> 7,8-Dihydromonapterin (R11073, EC 5.1.99.8). Catalysed by 7,8-dihydroneopterin aldolase/epimerase/oxygenase: AR0_13060.
* Dihydrofolate <=> Folate. Dihydrofolate + NAD+ <=> Folate + NADH + H+ (R02235, EC 1.5.1.3). Catalysed by dihydrofolate reductase: AR0_04775.
* Folate => Tetrahydrofolate. Tetrahydrofolate + 2 NAD+ <=> Folate + 2 NADH + 2 H+ (R00937, EC 1.5.1.3). Catalysed by dihydrofolate reductase: AR0_04775.
* Tetrahydrofolate <=> THF-L-glutamate. ATP + Tetrahydrofolate + L-Glutamate <=> ADP + Orthophosphate + THF-L-glutamate (R00942, EC 6.3.2.17). Catalysed by dihydrofolate synthase / folylpolyglutamate synthase: AR0_11370.
* Folate => Tetrahydrofolate. Tetrahydrofolate + 2 NADP+ <=> Folate + 2 NADPH + 2 H+ (R00940, EC 1.5.1.3). Catalysed by dihydrofolate reductase: AR0_04775.
* Dihydrofolate <=> Folate. Dihydrofolate + NADP+ <=> Folate + NADPH + H+ (R02236, EC 1.5.1.3). Catalysed by dihydrofolate reductase: AR0_04775.
* 4a-Hydroxytetrahydrobiopterin => Dihydrobiopterin. 4a-Hydroxytetrahydrobiopterin <=> Dihydrobiopterin + H2O (R04734, EC 4.2.1.96). Catalysed by 4a-hydroxytetrahydrobiopterin dehydratase: AR0_02870.
* 7,8-Dihydrobiopterin => Tetrahydrobiopterin. Tetrahydrobiopterin + NADP+ <=> 7,8-Dihydrobiopterin + NADPH + H+ (R11765, EC 1.5.1.3). Catalysed by dihydrofolate reductase: AR0_04775.
* Molybdoenzyme molybdenum cofactor => Guanylyl molybdenum cofactor. Molybdoenzyme molybdenum cofactor + GTP <=> Guanylyl molybdenum cofactor + Diphosphate (R11581, EC 2.7.7.77). Catalysed by molybdenum cofactor guanylyltransferase: AR0_06485.
* Chorismate => 4-Amino-4-deoxychorismate. Chorismate + L-Glutamine <=> 4-Amino-4-deoxychorismate + L-Glutamate (R01716, EC 2.6.1.85). Catalysed by para-aminobenzoate synthetase: AR0_05495.
* 4-Amino-4-deoxychorismate => 4-Aminobenzoate. 4-Amino-4-deoxychorismate <=> 4-Aminobenzoate + Pyruvate (R05553, EC 4.1.3.38). Catalysed by 4-amino-4-deoxychorismate lyase: AR0_12415.
* THF-polyglutamate <=> THF-polyglutamate. ATP + THF-polyglutamate(n) + L-Glutamate <=> ADP + Orthophosphate + THF-polyglutamate(n+1) (R04241, EC 6.3.2.17). Catalysed by dihydrofolate synthase / folylpolyglutamate synthase: AR0_11370.

Compounds on the reference map, across all species
GTP; Tetrahydrofolate; 5-Phospho-alpha-D-ribose 1-diphosphate; 4-Hydroxybenzoate; Chorismate; Glycolaldehyde; Dihydrobiopterin; Tetrahydrobiopterin; Dihydrofolate; Folate; 4-Aminobenzoate; Sepiapterin; Dihydropteroate; 5,6,7,8-Tetrahydromethanopterin; 6-(Hydroxymethyl)-7,8-dihydropterin; 2,5-Diamino-6-(5-phospho-D-ribosylamino)pyrimidin-4(3H)-one; Pyrimidodiazepine; 7,8-Dihydrobiopterin; THF-polyglutamate; 6-Pyruvoyltetrahydropterin; 6-Lactoyl-5,6,7,8-tetrahydropterin; 6-Hydroxymethyl-7,8-dihydropterin diphosphate; 7,8-Dihydroneopterin; 7,8-Dihydroneopterin 3'-triphosphate; Formamidopyrimidine nucleoside triphosphate; 2,5-Diaminopyrimidine nucleoside triphosphate; Molybdopterin; Dihydroneopterin phosphate; Neopterin; 7,8-Dihydromethanopterin; 2,5-Diamino-6-(5'-triphosphoryl-3',4'-trihydroxy-2'-oxopentyl)-amino-4-oxopyrimidine; Biopterin; THF-L-glutamate; 4-Amino-4-deoxychorismate; 4a-Hydroxytetrahydrobiopterin; 7-Cyano-7-carbaguanine; 7-Aminomethyl-7-carbaguanine; Molybdoenzyme molybdenum cofactor; Precursor Z; Tetrahydrosarcinapterin; Adenylated molybdopterin; Guanylyl molybdenum cofactor; 6-Carboxy-5,6,7,8-tetrahydropterin; 7-Carboxy-7-carbaguanine; L-threo-Tetrahydrobiopterin; 4-(beta-D-Ribofuranosyl)aniline 5'-phosphate; N-[(7,8-Dihydropterin-6-yl)methyl]-4-(beta-D-ribofuranosyl)aniline 5'-phosphate; 7,8-Dihydroneopterin 2'-phosphate; 7,8-Dihydroneopterin 2',3'-cyclic phosphate; 5,6,7,8-Tetrahydromonapterin; 7,8-Dihydromonapterin; 7,8-Dihydroxanthopterin; 7,8-Dihydromonapterin 3'-triphosphate; 4-(beta-D-Ribofuranosyl)phenol 5'-phosphate; (8S)-3',8-Cyclo-7,8-dihydroguanosine 5'-triphosphate; Cytidylyl molybdenum cofactor; Thio-molybdenum cofactor; 6-(1'-Hydroxy-2'-oxopropyl)-tetrahydropterin

Modules complete in this genome
* Tetrahydrofolate biosynthesis, GTP => THF (M00126)

Related pathways
* Purine metabolism; Benzoate degradation; Phenylalanine, tyrosine and tryptophan biosynthesis; One carbon pool by folate; Methane metabolism
